BC (cumbof/muODE): trehalose degradation II (cytosolic)
Organism: an organism or community that the file does not name
37 reactions and 1 gene.

1. ATP:D-glucose 6-phosphotransferase (rxn00216_c0), EC 2.7.1.1, 2.7.1.2
   ATP + D-Glucose → H+ + ADP + D-glucose-6-phosphate  (cytosol)
   Genes: CP022412_2_220

2. ITP:D-glucose 6-phosphotransferase (rxn00518_c0), EC 2.7.1.1, 2.7.1.2
   D-Glucose + ITP → H+ + D-glucose-6-phosphate + IDP  (cytosol)
   Genes: CP022412_2_220

3. ATP:D-fructose 6-phosphotransferase (rxn00547_c0), EC 2.7.1.1, 2.7.1.2
   ATP + D-Fructose → H+ + ADP + D-fructose-6-phosphate  (cytosol)
   Genes: CP022412_2_220

4. ITP:D-fructose 6-phosphotransferase (rxn00635_c0), EC 2.7.1.1, 2.7.1.2
   D-Fructose + ITP → H+ + IDP + D-fructose-6-phosphate  (cytosol)
   Genes: CP022412_2_220

5. dATP:D-glucose 6-phosphotransferase (rxn00841_c0), EC 2.7.1.1, 2.7.1.2
   D-Glucose + dATP → H+ + D-glucose-6-phosphate + dADP  (cytosol)
   Genes: CP022412_2_220

6. dATP:D-fructose 6-phosphotransferase (rxn00842_c0), EC 2.7.1.1, 2.7.1.2
   D-Fructose + dATP → H+ + D-fructose-6-phosphate + dADP  (cytosol)
   Genes: CP022412_2_220

7. ATP:D-mannose 6-phosphotransferase (rxn00975_c0), EC 2.7.1.1, 2.7.1.2
   ATP + D-Mannose → H+ + ADP + D-mannose-6-phosphate  (cytosol)
   Genes: CP022412_2_220

8. ITP:D-mannose 6-phosphotransferase (rxn00976_c0), EC 2.7.1.1, 2.7.1.2
   ITP + D-Mannose → H+ + IDP + D-mannose-6-phosphate  (cytosol)
   Genes: CP022412_2_220

9. dATP:D-mannose 6-phosphotransferase (rxn00978_c0), EC 2.7.1.1, 2.7.1.2
   dATP + D-Mannose → H+ + dADP + D-mannose-6-phosphate  (cytosol)
   Genes: CP022412_2_220

10. ATP:beta-D-glucose 6-phosphotransferase (rxn01169_c0), EC 2.7.1.1, 2.7.1.2
   beta-D-Glucose + ATP → H+ + ADP + beta-D-Glucose 6-phosphate  (cytosol)
   Genes: CP022412_2_220

11. ATP:D-glucosamine 6-phosphotransferase (rxn01439_c0), EC 2.7.1.1, 2.7.1.2
   ATP + GLUM → H+ + ADP + D-Glucosamine phosphate  (cytosol)
   Genes: CP022412_2_220

12. ITP:D-glucosamine 6-phosphotransferase (rxn01442_c0), EC 2.7.1.1, 2.7.1.2
   ITP + GLUM → H+ + IDP + D-Glucosamine phosphate  (cytosol)
   Genes: CP022412_2_220

13. dATP:D-glucosamine 6-phosphotransferase (rxn01443_c0), EC 2.7.1.1, 2.7.1.2
   dATP + GLUM → H+ + D-Glucosamine phosphate + dADP  (cytosol)
   Genes: CP022412_2_220

14. ATP:D-hexose 6-phosphotransferase (rxn02042_c0), EC 2.7.1.1, 2.7.1.2
   ATP + D-Hexose → ADP + D-Hexose 6-phosphate  (cytosol)
   Genes: CP022412_2_220

15. ITP:D-hexose 6-phosphotransferase (rxn02043_c0), EC 2.7.1.1, 2.7.1.2
   ITP + D-Hexose → IDP + D-Hexose 6-phosphate  (cytosol)
   Genes: CP022412_2_220

16. dATP:D-hexose 6-phosphotransferase (rxn02044_c0), EC 2.7.1.1, 2.7.1.2
   dATP + D-Hexose → dADP + D-Hexose 6-phosphate  (cytosol)
   Genes: CP022412_2_220

17. ATP:D-hexose 6-phosphotransferase (rxn02057_c0), EC 2.7.1.1, 2.7.1.2
   ATP + Sorbitol → H+ + ADP + Sorbitol 6-phosphate  (cytosol)
   Genes: CP022412_2_220

18. ITP:D-hexose 6-phosphotransferase (rxn02059_c0), EC 2.7.1.1, 2.7.1.2
   ITP + Sorbitol → H+ + IDP + Sorbitol 6-phosphate  (cytosol)
   Genes: CP022412_2_220

19. dATP:D-hexose 6-phosphotransferase (rxn02060_c0), EC 2.7.1.1, 2.7.1.2
   dATP + Sorbitol → H+ + dADP + Sorbitol 6-phosphate  (cytosol)
   Genes: CP022412_2_220

20. ITP:D-glucose 6-phosphotransferase (rxn15058_c0), EC 2.7.1.1, 2.7.1.2
   ITP + ALPHA-D-GLUCOSE → H+ + IDP + 6-O-phosphonato-alpha-D-glucopyranose  (cytosol)
   Genes: CP022412_2_220

21. ITP:D-glucose 6-phosphotransferase (rxn15059_c0), EC 2.7.1.1, 2.7.1.2
   beta-D-Glucose + ITP → H+ + IDP + beta-D-Glucose 6-phosphate  (cytosol)
   Genes: CP022412_2_220

22. ATP:D-fructose 6-phosphotransferase (rxn15081_c0), EC 2.7.1.1, 2.7.1.2
   ATP + D-Fructose → H+ + ADP + 6-O-phosphonato-beta-D-fructofuranose  (cytosol)
   Genes: CP022412_2_220

23. ITP:D-fructose 6-phosphotransferase (rxn15084_c0), EC 2.7.1.1, 2.7.1.2
   D-Fructose + ITP → H+ + IDP + 6-O-phosphonato-beta-D-fructofuranose  (cytosol)
   Genes: CP022412_2_220

24. dATP:D-glucose 6-phosphotransferase (rxn15148_c0), EC 2.7.1.1, 2.7.1.2
   dATP + ALPHA-D-GLUCOSE → H+ + dADP + 6-O-phosphonato-alpha-D-glucopyranose  (cytosol)
   Genes: CP022412_2_220

25. dATP:D-glucose 6-phosphotransferase (rxn15149_c0), EC 2.7.1.1, 2.7.1.2
   beta-D-Glucose + dATP → H+ + dADP + beta-D-Glucose 6-phosphate  (cytosol)
   Genes: CP022412_2_220

26. dATP:D-fructose 6-phosphotransferase (rxn15150_c0), EC 2.7.1.1, 2.7.1.2
   D-Fructose + dATP → H+ + dADP + 6-O-phosphonato-beta-D-fructofuranose  (cytosol)
   Genes: CP022412_2_220

27. ATP:D-mannose 6-phosphotransferase (rxn15173_c0), EC 2.7.1.1, 2.7.1.2
   ATP + ALPHA-D-MANNOSE → H+ + ADP + D-mannose-6-phosphate  (cytosol)
   Genes: CP022412_2_220

28. ATP:D-mannose 6-phosphotransferase (rxn15174_c0), EC 2.7.1.1, 2.7.1.2
   ATP + beta-D-Mannose → H+ + ADP + D-mannose-6-phosphate  (cytosol)
   Genes: CP022412_2_220

29. ITP:D-mannose 6-phosphotransferase (rxn15175_c0), EC 2.7.1.1, 2.7.1.2
   ITP + ALPHA-D-MANNOSE → H+ + IDP + D-mannose-6-phosphate  (cytosol)
   Genes: CP022412_2_220

30. ITP:D-mannose 6-phosphotransferase (rxn15176_c0), EC 2.7.1.1, 2.7.1.2
   ITP + beta-D-Mannose → H+ + IDP + D-mannose-6-phosphate  (cytosol)
   Genes: CP022412_2_220

31. dATP:D-mannose 6-phosphotransferase (rxn15180_c0), EC 2.7.1.1, 2.7.1.2
   dATP + ALPHA-D-MANNOSE → H+ + dADP + D-mannose-6-phosphate  (cytosol)
   Genes: CP022412_2_220

32. dATP:D-mannose 6-phosphotransferase (rxn15181_c0), EC 2.7.1.1, 2.7.1.2
   dATP + beta-D-Mannose → H+ + dADP + D-mannose-6-phosphate  (cytosol)
   Genes: CP022412_2_220

33. ATP:alpha-D-glucose 6-phosphotransferase (rxn15249_c0), EC 2.7.1.1, 2.7.1.2
   ATP + ALPHA-D-GLUCOSE → H+ + ADP + 6-O-phosphonato-alpha-D-glucopyranose  (cytosol)
   Genes: CP022412_2_220

34. ATP:D-glucosamine 6-phosphotransferase (rxn15284_c0), EC 2.7.1.1, 2.7.1.2
   ATP + beta-D-Glucosamine → H+ + ADP + D-Glucosamine phosphate  (cytosol)
   Genes: CP022412_2_220

35. ITP:D-glucosamine 6-phosphotransferase (rxn15287_c0), EC 2.7.1.1, 2.7.1.2
   ITP + beta-D-Glucosamine → H+ + IDP + D-Glucosamine phosphate  (cytosol)
   Genes: CP022412_2_220

36. dATP:D-glucosamine 6-phosphotransferase (rxn15288_c0), EC 2.7.1.1, 2.7.1.2
   dATP + beta-D-Glucosamine → H+ + D-Glucosamine phosphate + dADP  (cytosol)
   Genes: CP022412_2_220

37. ATP:D-fructose 6-phosphotransferase (rxn15435_c0), EC 2.7.1.1, 2.7.1.2
   ATP + FRUCTOSE → H+ + ADP + 6-O-phosphonato-beta-D-fructofuranose  (cytosol)
   Genes: CP022412_2_220